1095770.3 (emmamglass/ProbioticsAndWomensHealth): Lysine biosynthesis
Organism: Peptoniphilus timonensis JC401
7 reactions and 8 genes.
The model file names no subsystems; reactions are grouped by the subsystem or pathway that their identifiers have in BiGG, VMH, KEGG or MetaCyc, so a group may be only a fragment of its pathway.
Identifiers like bkw:BkAM31D_22535 are KEGG genes, often of other species, which seem to stand in for this genome's matching genes.

reaction | equation | compartment | EC | gene rule | PMID
N-Succinyl-LL-2,6-diaminoheptanedioate amidohydrolase | N-Succinyl-L-2,6-diaminopimelate + H2O <=> LL-2,6-Diaminopimelate + Succinate | cytosol | 3.5.1.18 | bkw:BkAM31D_22535 | -
LL-2,6-Diaminoheptanedioate 2-epimerase | LL-2,6-Diaminopimelate <=> meso-2,6-Diaminopimelate | cytosol | 5.1.1.7 | - | -
Udp-N-Acetylmuramoyl-L-Alanyl-D-Glutamate:(L)-Meso-2,6-Diaminoheptanedioate Gamma-Ligase (Adp-Forming) | meso-2,6-Diaminopimelate + UDP-N-acetylmuramoyl-L-alanyl-D-glutamate + ATP => UDP-N-acetylmuramoyl-L-alanyl-D-gamma-glutamyl-meso-2-6-diaminopimelate + ADP + Phosphate + H+ | cytosol | 6.3.2.13 | phar:NCTC13077_00733 | -
UDP-N-acetylmuramoyl-L-alanyl-D-glutamyl-meso-2,6-diaminopimeloyl-D-alanyl-D-alanine synthetase | Ala-Ala + UDP-N-acetylmuramoyl-L-alanyl-D-gamma-glutamyl-meso-2-6-diaminopimelate + ATP <=> ADP + UDP-N-acetylmuramoyl-L-alanyl-D-glutamyl-6-carboxy-L-lysyl-D-alanyl- D-alanine + Phosphate + H+ | cytosol | 6.3.2.10, 6.3.2.15 | dsf:UWK_01734 or slac:SKTS_14590 or hmo:HM1_1592 or phar:NCTC13077_01362 | -
2-Aminoadipic Aminotransferase | L-2-Aminoadipate + 2-Oxoglutarate <=> 2-Oxoadipate + L-Glutamate | cytosol | 2.6.1.39 | csb:CLSA_c11430 or cbv:U729_3043 | -
N-Succinyl-L-2,6-Diaminoheptanedioate:2-Oxoglutarate Amino-Transferase | 2-Oxoglutarate + N-Succinyl-L-2,6-diaminopimelate <=> L-Glutamate + N-Succinyl-L-2-amino-6-oxopimelate | cytosol | 2.6.1.17 | - | -
Succinyl-Coa:2,3,4,5-Tetrahydropyridine-2,6-Dicarboxylate N-Succinyltransferase | tetrahydrodipicolinate + H2O + Succinyl-CoA <=> N-Succinyl-L-2-amino-6-oxopimelate + CoA | cytosol | 2.3.1.117 | - | -